EMBL GEMs Lachnospira multipara ATCC 19207, a genome-scale metabolic model of Lachnospira multipara ATCC 19207: subsystems with one or two reactions
The model file names no subsystems; reactions are grouped by the subsystem or pathway that their identifiers have in BiGG, VMH, KEGG or MetaCyc, so a group may be only a fragment of its pathway.

Propanoate metabolism
- ATP + CoA + Propionate (n-C3:0) => AMP + Propanoyl-CoA + Diphosphate in the cytosol. Acetyl-CoA synthase (propionate) (EC 6.2.1.17), no gene assigned.
- ATP + Bicarbonate + Propanoyl-CoA => ADP + H+ + (S)-Methylmalonyl-CoA + Phosphate in the cytosol. Propionyl-CoA carboxylase (EC 6.4.1.3), encoded by WP_027431806.1.

Nucleotides
- DAMP + DATP <=> 2 DADP in the cytosol. Adenylate kinase (d form), encoded by WP_027430831.1.

Thiamine metabolism
- 5-amino-1-(5-phospho-D-ribosyl)imidazole + 2 H+ => 4-Amino-5-hydroxymethyl-2-methylpyrimidine + Glycolaldehyde + Phosphate in the cytosol. 4 amino 5 hydroxymethyl 2 methylpyrimidine synthetase, encoded by WP_027431293.1.

IMP Biosynthesis
- 5-amino-1-(5-phospho-D-ribosyl)imidazole + CO2 <=> 5-amino-1-(5-phospho-D-ribosyl)imidazole-4-carboxylate + H+ in the cytosol. Phosphoribosylaminoimidazole carboxylase (EC 4.1.1.21), no gene assigned.

Glycerolipid metabolism
- D-Glyceraldehyde + H+ + NADPH => Glycerol + NADP+ in the cytosol. Alcohol dehydrogenase  glycerol  NADP (EC 1.1.1.72), encoded by WP_027430543.1.

Phenylalanine, tyrosine and tryptophan biosynthesis
- Chorismate + Ammonium => Anthranilate + H+ + H2O + Pyruvate in the cytosol. Anthranilate synthase 2 (EC 4.1.3.27), encoded by WP_027430423.1 and WP_034245159.1.

ATP-driven transport
- ATP [cytosol] + H2O [cytosol] + L-Arginine [extracellular space] => ADP [cytosol] + L-Arginine [cytosol] + H+ [cytosol] + Phosphate [cytosol]. L-arginine transport via ABC system (EC 3.6.3.21), encoded by WP_027430322.1 and WP_027430323.1 and WP_081669465.1.
- ATP [cytosol] + H2O [cytosol] + Raffinose [extracellular space] => ADP [cytosol] + H+ [cytosol] + Phosphate [cytosol] + Raffinose [cytosol]. Raffinose transport via ABC system (import), no gene assigned.

Aromatic Compound degradation
- ATP + CoA + 4 H+ + Benzoate => AMP + Diphosphate + Benzoyl-CoA in the cytosol. Benzoate CoA ligase (EC 6.2.1.25), no gene assigned.
- CoA + 4 H+ + O-Succinylbenzoyl-CoA <=> Succinyl-CoA + Benzoyl-CoA in the cytosol. Benzoylsuccinyl-CoA thiolase, no gene assigned.

Other Amino Acid Metabolism
- D-Alanine + H2O + O2 => Hydrogen peroxide + Ammonium + Pyruvate in the cytosol. D amino acid oxidase (EC 1.4.3.3), encoded by WP_034245031.1.

Folate biosynthesis
- Dihydroneopterin => Glycolaldehyde + 2 Amino 4 hydroxy 6 hydroxymethyl 7 8 dihydropteridine in the cytosol. Dihydroneopterin aldolase, encoded by WP_027431567.1.
- 4-Aminobenzoate + 2 Amino 4 hydroxy 6 hydroxymethyl 7 8 dihydropteridine => Dihydropteroate + H2O in the cytosol. Dihydropteroate synthase, encoded by WP_027431566.1.

Riboflavin metabolism
- GTP + 3 H2O => Formate + 2 H+ + Diphosphate + 2 5 Diamino 6 hydroxy 4 5 phosphoribosylamino pyrimidine in the cytosol. GTP cyclohydrolase II, encoded by WP_027431253.1.
- H+ + H2O + 2 5 Diamino 6 hydroxy 4 5 phosphoribosylamino pyrimidine => 5-Amino-6-(5'-phosphoribosylamino)uracil + Ammonium in the cytosol. Diaminohydroxyphosphoribosylaminopyrimidine deaminase, encoded by WP_027431255.1.

Aromatic Compounds Degradation, B Ketoadipate pathway
- 3-Dehydroshikimate => H2O + 3,4-Dihydroxybenzoate in the cytosol. Dehydroshikimate dehydratase (EC 4.2.1.118), no gene assigned.

Polyprenyl Metabolism
- Farnesyl diphosphate + 7 Isopentenyl diphosphate => 7 Diphosphate + All trans Decaprenyl diphosphate in the cytosol. Decaprenyl synthase (EC 2.5.1.91), encoded by WP_034245924.1.
- Isopentenyl diphosphate + All trans Decaprenyl diphosphate => Diphosphate + Undecaprenyl diphosphate in the cytosol. Undecaprenyl-diphosphate synthase, encoded by WP_034245924.1.

Fatty Acid Degradation
- ATP + CoA + Tetradecanoate (n-C14:0) => AMP + Diphosphate + Tetradecanoyl-CoA (n-C14:0CoA) in the cytosol. Fatty acid  CoA ligase  tetradecanoate, encoded by WP_027431633.1.

Fructose and mannose metabolism
- D-Fructose 1-phosphate <=> Dihydroxyacetone phosphate + D-Glyceraldehyde in the cytosol. D Fructose 1 phosphate D glyceraldehyde 3 phosphate lyase (EC 4.1.2.13), encoded by WP_027431932.1.
- NAD+ + D-Sorbitol => D-Fructose + H+ + NADH in the cytosol. D sorbitol dehydrogenase  D fructose producing (EC 1.1.1.15), no gene assigned.

Galactose metabolism
- Alpha-D-Galactose 1-phosphate + H+ + UTP <=> Diphosphate + UDPgalactose in the cytosol. Galactose 1 phosphate uridylyltransferase (EC 2.7.7.64), no gene assigned.
- H2O + Raffinose => D-Galactose + Sucrose in the cytosol. Raffinose galactohydrolase (EC 3.2.1.22), encoded by WP_027430619.1.

Glyoxylate and dicarboxylate metabolism
- Glycine + H2O + O2 => Glyoxylate + Hydrogen peroxide + Ammonium in the cytosol. Glycine oxidase (EC 1.4.3.19, 1.4.3.3), encoded by WP_034245031.1.
- Glyoxylate + H2O + O2 => H+ + Hydrogen peroxide + Oxalate in the cytosol. Glyoxylate dehydrogenase (EC 1.2.3.5), no gene assigned.

Glyoxylate Metabolism
- ATP + (R)-Glycerate => 3-Phospho-D-glycerate + ADP + H+ in the cytosol. Glycerate kinase (EC 2.7.1.31), encoded by WP_027430556.1.

Calvin cycle/Pentose phosphate pathway
- (R)-S-Lactoylglutathione <=> Reduced glutathione + Methylglyoxal in the cytosol. Glyoxalase I; Ni-dependent (EC 4.4.1.5), no gene assigned.

Glutathione metabolism
- 2 Reduced glutathione + Hydrogen peroxide => Oxidized glutathione + 2 H2O in the cytosol. Glutathione peridoxase (EC 1.11.1.9), encoded by WP_027431259.1.

Nitrite metabolism
- 2 H+ + NADH + Hydroxylamine => H2O + NAD+ + Ammonium in the cytosol. Hydroxylamine reductase (EC 1.7.99.1), encoded by WP_027431058.1.

Putative Transporters
- 3-hydroxycinnamic acid [extracellular space] + H+ [extracellular space] <=> 3-hydroxycinnamic acid [cytosol] + H+ [cytosol]. 3-hydroxycinnamic acid transport via proton symport, reversible, no gene assigned.

Butanoate metabolism
- CO2 + H2O <=> H+ + Bicarbonate in the cytosol. HCO3 equilibration reaction (EC 4.2.1.1), spontaneous (no gene).

Central Metabolism
- Myo-Inositol + NAD+ => H+ + NADH + 2-Inosose in the cytosol. Inositol 2-dehydrogenase (EC 1.1.1.18), encoded by WP_027431635.1 or WP_034245857.1.
- ATP + Phosphate + Pyruvate => AMP + H+ + Phosphoenolpyruvate + Diphosphate in the cytosol. Pyruvate,phosphate dikinase. (EC 2.7.9.1), encoded by WP_027430465.1.

Murein Recycling
- L-alanine-L-glutamate + H2O => L-Alanine + L-Glutamate in the cytosol. L-alanyl-gamma-L-glutamate peptidase (EC 3.4.13.18), encoded by WP_027431587.1.

Starch and sucrose metabolism
- H2O + Maltose => 2 D-Glucose in the cytosol. Alpha glucosidase (EC 3.2.1.20), encoded by WP_027431303.1 or WP_027432182.1.

Photosynthesis
- H+ + NADPH + 0.5 O2 => H2O + NADP+ in the cytosol. Mehler reaction (EC 1.6.3.2), encoded by WP_027430369.1.

NAD Metabolism
- ATP + Deamino-NAD+ + L-Glutamine + H2O => AMP + L-Glutamate + H+ + NAD+ + Diphosphate in the cytosol. Nicotinate-mononucleotide adenylyltransferase (EC 6.3.5.1), encoded by WP_027430440.1.

Oxidative Phosphorylation
- 2 H+ [cytosol] + Menaquinol 8 [cytosol] + Nitrate [cytosol] => H2O [cytosol] + Menaquinone 8 [cytosol] + Nitrite [cytosol] + 2 H+ [extracellular space]. Nitrate reductase (Menaquinol-8), no gene assigned.
- H+ + NADPH + Oxidized thioredoxin => NADP+ + Reduced thioredoxin in the cytosol. Thioredoxin reductase (NADPH) (EC 1.8.1.9), encoded by WP_027431258.1.

Biomass and maintenance functions
- ATP + H2O => ADP + H+ + Phosphate in the cytosol. Nucleoside-triphosphatase (ATP) (EC 3.6.4.9), encoded by WP_027430952.1 or WP_027431412.1 or WP_027432113.1.
- ATP + H2O => ADP + H+ + Phosphate in the cytosol. ATP maintenance requirement (EC 3.6.1.15, 3.6.1.3, 3.6.1.5), spontaneous (no gene).

Nitrate Reduction Pathway
- 5 H+ + Nitrite + 2 Ferredoxin (reduced form 4:2) => H2O + 2 Ferredoxin (oxidized form 4:2) + Hydroxylamine in the cytosol. Nitrite Reductase (hydroxylamine forming), no gene assigned.

ORN transport
- ATP [cytosol] + H2O [cytosol] + Ornithine [extracellular space] => ADP [cytosol] + H+ [cytosol] + Ornithine [cytosol] + Phosphate [cytosol]. Ornithine transport via ABC system (EC 3.6.3.21), no gene assigned.

TCA cycle
- ATP + Bicarbonate + Pyruvate => ADP + H+ + Oxaloacetate + Phosphate in the cytosol. Pyruvate carboxylase (EC 6.4.1.1), encoded by WP_027431807.1 or WP_051195492.1.

Nucleotides and nucleic acids
- ATP + 2-(Formamido)-N1-(5-phospho-D-ribosyl)acetamidine => ADP + 5-amino-1-(5-phospho-D-ribosyl)imidazole + H+ + Phosphate in the cytosol. Phosphoribosylaminoimidazole synthetase (EC 6.3.3.1), encoded by WP_027430332.1.

Raffinose Metabolism
- H2O + Raffinose => D-Fructose + Melibiose in the cytosol. Raffinose hydrolyzing enzyme (EC 3.2.1.26), encoded by WP_051195315.1.

Secondary transporters
- H+ [extracellular space] + D-Sorbitol [extracellular space] => H+ [cytosol] + D-Sorbitol [cytosol]. D sorbitol transport in via proton symport, encoded by WP_027431064.1.

Alanine, aspartate and glutamate metabolism
- Pyruvate + L-Serine <=> L-Alanine + Hydroxypyruvate in the cytosol. Serine-pyruvate aminotransferase (EC 2.6.1.51), no gene assigned.

Lipopolysaccharide biosynthesis
- DTDP-L-rhamnose + NADP+ <=> DTDP-4-dehydro-6-deoxy-L-mannose + H+ + NADPH in the cytosol. DTDP-4-dehydrorhamnose reductase (EC 1.1.1.133), encoded by WP_027431481.1.

Nucleotide interconversion
- DUMP + Reduced FMN + 5,10-Methylenetetrahydrofolate => DTMP + FMN + 5,6,7,8-Tetrahydrofolate in the cytosol. TMDSf (EC 2.1.1.45), no gene assigned.

Tryptophan metabolism
- 2-Oxoglutarate + L-Tryptophan <=> L-Glutamate + Indolepyruvate in the cytosol. Tryptophan transaminase (EC 2.6.1.27), encoded by WP_027430207.1.

Sulfur metabolism
- 2 Reduced glutathione + Thiosulfate <=> Oxidized glutathione + Hydrogen sulfide + Sulfite in the cytosol. Thiosulfate Reductase (EC 2.8.1.3), no gene assigned.

Aminosugar metabolism
- H2O + UDP-N-acetyl-D-glucosamine => N-Acetyl-D-mannosamine + H+ + UDP in the cytosol. UDP-N-acetyl-D-glucosamine 2-epimerase (Hydrolysis) (EC 5.1.3.7), encoded by WP_034245562.1.